One subsystem of bin_10_operams (gzampieri/coco_paper), a genome-scale metabolic model of an organism or community that the file does not name: 7 reactions and 1 gene.
The model file names no subsystems; reactions are grouped by the subsystem or pathway that their identifiers have in BiGG, VMH, KEGG or MetaCyc, so a group may be only a fragment of its pathway.

- O2 + Ethanesulfonate + Flavin mononucleotide reduced → Acetaldehyde + FMN + H+ + H2O + Sulfite in the cytosol. FMN dependent monooxygenase  ethanesulfonate, encoded by bin_10_operams__12_25.
- Methanesulfonate + O2 + Flavin mononucleotide reduced → Formaldehyde + FMN + H+ + H2O + Sulfite in the cytosol. FmnRD dependent monooxygenase  methanesulfonate, encoded by bin_10_operams__12_25.
- O2 + Butanesulfonate + Flavin mononucleotide reduced → Butanal + FMN + H+ + H2O + Sulfite in the cytosol. FMN dependent monooxygenase  butanesulfonate, encoded by bin_10_operams__12_25.
- O2 + Flavin mononucleotide reduced + Hexanesulfonate → FMN + H+ + H2O + Sulfite + Hexanal in the cytosol. FMN dependent monooxygenase  hexanesulfonate, encoded by bin_10_operams__12_25.
- O2 + Taurine + Flavin mononucleotide reduced → FMN + H+ + H2O + Sulfite + Aminoacetaldehyde in the cytosol. FMN dependent monooxygenase  taurine, encoded by bin_10_operams__12_25.
- O2 + Flavin mononucleotide reduced + Sulfoacetate → FMN + Glyoxylate + H+ + H2O + Sulfite in the cytosol. FMN dependent monooxygenase  sulfoacetate, encoded by bin_10_operams__12_25.
- O2 + Flavin mononucleotide reduced + Isethionate → FMN + Glycolaldehyde + H+ + H2O + Sulfite in the cytosol. FMN dependent monooxygenase  isethionate, encoded by bin_10_operams__12_25.

Subsystem: Phosphate and sulfur